Histidine metabolism in Lactobacillus sp. HMSC056D05
Subsystem of Lactobacillus sp. HMSC056D05 (Tjmoutinho/Lactobacillus), a genome-scale metabolic model of Lactobacillus sp. HMSC056D05. It holds 15 reactions and 15 genes.
The model file names no subsystems; reactions are grouped by the subsystem or pathway that their identifiers have in BiGG, VMH, KEGG or MetaCyc, so a group may be only a fragment of its pathway.

1. 5-Amino-2-oxopentanoate:2-oxoglutarate aminotransferase (rxn02320_c), EC 2.6.1.9
   2-Oxoglutarate + L-histidinol-phosphate <=> L-Glutamate + imidazole acetol-phosphate  (cytosol)
   Genes: 1739473_._3_._peg_._308 or 1739473_._3_._peg_._595

2. N-Formyl-L-glutamate amidohydrolase (rxn00375_c), EC 3.5.1.68
   H2O + N-Formyl-L-glutamate <=> L-Glutamate + Formate  (cytosol)
   Genes: 1739473_._3_._peg_._2285

3. N-Formimino-L-glutamate formiminohydrolase (rxn01639_c), EC 3.5.3.8
   L-Glutamate + Formamide => H2O + N-Formimino-L-glutamate  (cytosol)
   Genes: 1739473_._3_._peg_._447

4. 5-Formiminotetrahydrofolate:L-glutamate N-formiminotransferase (rxn01641_c), EC 2.1.2.5
   L-Glutamate + 5-Formiminotetrahydrofolate <=> Tetrahydrofolate + N-Formimino-L-glutamate  (cytosol)
   Genes: 1739473_._3_._peg_._2212

5. N-Formyl-L-aspartate amidohydrolase (rxn00376_c), EC 3.5.1.15, 3.5.1.8
   H2O + N-Formyl-L-aspartate <=> L-Aspartate + Formate  (cytosol)
   Genes: 1739473_._3_._peg_._276

6. 1-(5-phospho-D-ribosyl)-ATP:diphosphate phospho-alpha-D-ribosyl-transferase (rxn00789_c), EC 2.4.2.17
   ATP + PRPP => PPi + H+ + Phosphoribosyl-ATP  (cytosol)
   Genes: 1739473_._3_._peg_._594

7. Phosphoribosyl-ATP pyrophosphohydrolase (rxn02834_c), EC 3.6.1.31
   H2O + Phosphoribosyl-ATP => PPi + 2 H+ + Phosphoribosyl-AMP  (cytosol)
   Genes: (1739473_._3_._peg_._306 or 1739473_._3_._peg_._307) and 1739473_._3_._peg_._306

8. 1-(5-phospho-D-ribosyl)-AMP 1,6-hydrolase (rxn02835_c), EC 3.5.4.19
   H2O + Phosphoribosyl-AMP <=> phosphoribosylformiminoaicar-phosphate  (cytosol)
   Genes: (1739473_._3_._peg_._306 or 1739473_._3_._peg_._307) and 1739473_._3_._peg_._306

9. N-(5'-Phospho-D-ribosylformimino)-5-amino-1- (5''-phospho-D-ribosyl)-4-imidazolecarboxamide ketol-isomerase (rxn03175_c), EC 5.3.1.16
   H+ + phosphoribosylformiminoaicar-phosphate <=> phosphoribulosylformimino-AICAR-phosphate  (cytosol)
   Genes: 1739473_._3_._peg_._304

10. Imidazole-glycerol-3-phosphate synthase (rxn03135_c), EC 2.4.2.-, 4.1.3.-, 4.3.2.10
   L-Glutamine + phosphoribulosylformimino-AICAR-phosphate => L-Glutamate + 2 H+ + D-erythro-imidazol-glycerol-phosphate + AICAR  (cytosol)
   Genes: 1739473_._3_._peg_._305

11. D-erythro-1-(Imidazol-4-yl)glycerol 3-phosphate hydro-lyase (rxn02473_c), EC 4.2.1.19
   D-erythro-imidazol-glycerol-phosphate => H2O + imidazole acetol-phosphate  (cytosol)
   Genes: 1739473_._3_._peg_._302

12. L-Histidinol-phosphate phosphohydrolase (rxn02160_c), EC 3.1.3.15
   H2O + L-histidinol-phosphate => Phosphate + L-Histidinol  (cytosol)
   Genes: 1739473_._3_._peg_._2940

13. L-Histidinol:NAD+ oxidoreductase (rxn02159_c), EC 1.1.1.23
   NAD + L-Histidinol <=> NADH + H+ + L-Histidinal  (cytosol)
   Genes: 1739473_._3_._peg_._592 or 1739473_._3_._peg_._592

14. L-Histidinal:NAD+ oxidoreductase (rxn00863_c), EC 1.1.1.23
   H2O + NAD + L-Histidinal => NADH + 2 H+ + L-Histidine  (cytosol)
   Genes: 1739473_._3_._peg_._592 or 1739473_._3_._peg_._592

15. beta-Alanyl-N(pai)-methyl-L-histidine hydrolase (rxn02353_c), EC 3.4.13.20, 3.4.13.5
   H2O + Anserine <=> beta-Alanine + 1-Methylhistidine  (cytosol)
   Genes: 1739473_._3_._peg_._859